blankName (saracardoso/Metabolic_Models): Transport reactions (part 22 of 22)
Organism: Homo sapiens
4034 reactions and 586 genes.

3911. Transport of Sphingomyelin (D18:1/16:1), Vescicular Transport, EC 3.6.3.1
   Sm (D18:1/16:1), Sphingomyelin [extracellular] -> Sm (D18:1/16:1), Sphingomyelin [cytosol]
   Evidence: PMID 11581500, 10856719 Closed in the default model.

3912. Transport of Sphingomyelin (D18:1/16:1), Active Transport, EC 3.6.3.44
   ATP [cytosol] + H2O [cytosol] + Sm (D18:1/16:1), Sphingomyelin [cytosol] -> ADP [cytosol] + H+ [cytosol] + Pi [cytosol] + Sm (D18:1/16:1), Sphingomyelin [extracellular]
   Genes: ABCB1 or ABCC1 Closed in the default model.

3913. Transport of Sphingomyelin (D18:1/17:0), EC 2.3.1.13
   Sm (D18:1/17:0), Sphingomyelin [cytosol] -> Sm (D18:1/17:0), Sphingomyelin [extracellular] Closed in the default model.

3914. Transport of Sphingomyelin (D18:1/17:0), Vescicular, EC 3.6.3.1
   Sm (D18:1/17:0), Sphingomyelin [extracellular] -> Sm (D18:1/17:0), Sphingomyelin [cytosol]
   Evidence: PMID 11581500, 10856719 Closed in the default model.

3915. Transport of Sphingomyelin (D18:1/17:0), Active, EC 3.6.3.44
   ATP [cytosol] + H2O [cytosol] + Sm (D18:1/17:0), Sphingomyelin [cytosol] -> ADP [cytosol] + H+ [cytosol] + Pi [cytosol] + Sm (D18:1/17:0), Sphingomyelin [extracellular]
   Genes: ABCB1 or ABCC1 Closed in the default model.

3916. Transport of Sphingomyelin (D18:1/18:0)
   Sm (D18:1/18:0), Sphingomyelin [cytosol] -> Sm (D18:1/18:0), Sphingomyelin [extracellular] Closed in the default model.

3917. Transport of Sphingomyelin (D18:1/18:0), Vescicular
   Sm (D18:1/18:0), Sphingomyelin [extracellular] -> Sm (D18:1/18:0), Sphingomyelin [cytosol]
   Evidence: PMID 11581500, 10856719 Closed in the default model.

3918. Transport of Sphingomyelin (D18:1/18:0), Active, EC 3.6.3.44
   ATP [cytosol] + H2O [cytosol] + Sm (D18:1/18:0), Sphingomyelin [cytosol] -> ADP [cytosol] + H+ [cytosol] + Pi [cytosol] + Sm (D18:1/18:0), Sphingomyelin [extracellular]
   Genes: ABCB1 or ABCC1 Closed in the default model.

3919. Transport of Sphingomyelin (D18:1/18:1)
   Sm (D18:1/18:1), Sphingomyelin [cytosol] -> Sm (D18:1/18:1), Sphingomyelin [extracellular] Closed in the default model.

3920. Transport of Sphingomyelin (D18:1/18:1), Vescicular
   Sm (D18:1/18:1), Sphingomyelin [extracellular] -> Sm (D18:1/18:1), Sphingomyelin [cytosol]
   Evidence: PMID 11581500, 10856719 Closed in the default model.

3921. Transport of Sphingomyelin (D18:1/18:1), Active, EC 3.6.3.44
   ATP [cytosol] + H2O [cytosol] + Sm (D18:1/18:1), Sphingomyelin [cytosol] -> ADP [cytosol] + H+ [cytosol] + Pi [cytosol] + Sm (D18:1/18:1), Sphingomyelin [extracellular]
   Genes: ABCB1 or ABCC1 Closed in the default model.

3922. Transport of Sphingomyelin (D18:1/20:0)
   Sm (D18:1/20:0), Sphingomyelin [cytosol] -> Sm (D18:1/20:0), Sphingomyelin [extracellular] Closed in the default model.

3923. Transport of Sphingomyelin (D18:1/20:0), Vescicular
   Sm (D18:1/20:0), Sphingomyelin [extracellular] -> Sm (D18:1/20:0), Sphingomyelin [cytosol]
   Evidence: PMID 11581500, 10856719 Closed in the default model.

3924. Transport of Sphingomyelin (D18:1/20:0), Active, EC 3.6.3.44
   ATP [cytosol] + H2O [cytosol] + Sm (D18:1/20:0), Sphingomyelin [cytosol] -> ADP [cytosol] + H+ [cytosol] + Pi [cytosol] + Sm (D18:1/20:0), Sphingomyelin [extracellular]
   Genes: ABCB1 or ABCC1 Closed in the default model.

3925. Transport of Sphingomyelin (D18:1/20:1)
   Sm (D18:1/20:1), Sphingomyelin [cytosol] -> Sm (D18:1/20:1), Sphingomyelin [extracellular] Closed in the default model.

3926. Transport of Sphingomyelin (D18:1/20:1), Vescicular
   Sm (D18:1/20:1), Sphingomyelin [extracellular] -> Sm (D18:1/20:1), Sphingomyelin [cytosol]
   Evidence: PMID 11581500, 10856719 Closed in the default model.

3927. Transport of Sphingomyelin (D18:1/20:1), Active, EC 3.6.3.44
   ATP [cytosol] + H2O [cytosol] + Sm (D18:1/20:1), Sphingomyelin [cytosol] -> ADP [cytosol] + H+ [cytosol] + Pi [cytosol] + Sm (D18:1/20:1), Sphingomyelin [extracellular]
   Genes: ABCB1 or ABCC1 Closed in the default model.

3928. Transport of Sphingomyelin (D18:1/21:0)
   Sm (D18:1/21:0), Sphingomyelin [cytosol] -> Sm (D18:1/21:0), Sphingomyelin [extracellular] Closed in the default model.

3929. Transport of Sphingomyelin (D18:1/21:0), Vescicular
   Sm (D18:1/21:0), Sphingomyelin [extracellular] -> Sm (D18:1/21:0), Sphingomyelin [cytosol]
   Evidence: PMID 11581500, 10856719 Closed in the default model.

3930. Transport of Sphingomyelin (D18:1/21:0), Active, EC 3.6.3.44
   ATP [cytosol] + H2O [cytosol] + Sm (D18:1/21:0), Sphingomyelin [cytosol] -> ADP [cytosol] + H+ [cytosol] + Pi [cytosol] + Sm (D18:1/21:0), Sphingomyelin [extracellular]
   Genes: ABCB1 or ABCC1 Closed in the default model.

3931. Transport of Sphingomyelin (D18:1/22:0)
   Sm (D18:1/22:0), Sphingomyelin [cytosol] -> Sm (D18:1/22:0), Sphingomyelin [extracellular] Closed in the default model.

3932. Transport of Sphingomyelin (D18:1/22:0), Vescicular Transport
   Sm (D18:1/22:0), Sphingomyelin [extracellular] -> Sm (D18:1/22:0), Sphingomyelin [cytosol]
   Evidence: PMID 11581500, 10856719 Closed in the default model.

3933. Transport of Sphingomyelin (D18:1/22:0), Active Transport, EC 3.6.3.44
   ATP [cytosol] + H2O [cytosol] + Sm (D18:1/22:0), Sphingomyelin [cytosol] -> ADP [cytosol] + H+ [cytosol] + Pi [cytosol] + Sm (D18:1/22:0), Sphingomyelin [extracellular]
   Genes: ABCB1 or ABCC1 Closed in the default model.

3934. Transport of Sphingomyelin (D18:1/22:1), EC 2.3.1.13
   Sm (D18:1/22:1), Sphingomyelin [cytosol] -> Sm (D18:1/22:1), Sphingomyelin [extracellular] Closed in the default model.

3935. Transport of Sphingomyelin (D18:1/22:1), Vescicular
   Sm (D18:1/22:1), Sphingomyelin [extracellular] -> Sm (D18:1/22:1), Sphingomyelin [cytosol]
   Evidence: PMID 11581500, 10856719 Closed in the default model.

3936. Transport of Sphingomyelin (D18:1/22:1), Active, EC 3.6.3.44
   ATP [cytosol] + H2O [cytosol] + Sm (D18:1/22:1), Sphingomyelin [cytosol] -> ADP [cytosol] + H+ [cytosol] + Pi [cytosol] + Sm (D18:1/22:1), Sphingomyelin [extracellular]
   Genes: ABCB1 or ABCC1 Closed in the default model.

3937. Transport of Sphingomyelin (D18:1/23:0)
   Sm (D18:1/23:0), Sphingomyelin [cytosol] -> Sm (D18:1/23:0), Sphingomyelin [extracellular] Closed in the default model.

3938. Transport of Sphingomyelin (D18:1/23:0), Vescicular
   Sm (D18:1/23:0), Sphingomyelin [extracellular] -> Sm (D18:1/23:0), Sphingomyelin [cytosol]
   Evidence: PMID 11581500, 10856719 Closed in the default model.

3939. Transport of Sphingomyelin (D18:1/23:0), Active, EC 3.6.3.44
   ATP [cytosol] + H2O [cytosol] + Sm (D18:1/23:0), Sphingomyelin [cytosol] -> ADP [cytosol] + H+ [cytosol] + Pi [cytosol] + Sm (D18:1/23:0), Sphingomyelin [extracellular]
   Genes: ABCB1 or ABCC1 Closed in the default model.

3940. Transport of Sphingomyelin (D18:0/24:0)
   Sm (D18:0/24:0), Sphingomyelin [cytosol] -> Sm (D18:0/24:0), Sphingomyelin [extracellular] Closed in the default model.

3941. Transport of Sphingomyelin (D18:0/24:0), Vescicular Transport
   Sm (D18:0/24:0), Sphingomyelin [extracellular] -> Sm (D18:0/24:0), Sphingomyelin [cytosol]
   Evidence: PMID 11581500, 10856719 Closed in the default model.

3942. Transport of Sphingomyelin (D18:0/24:0), Active Transport, EC 3.6.3.44
   ATP [cytosol] + H2O [cytosol] + Sm (D18:0/24:0), Sphingomyelin [cytosol] -> ADP [cytosol] + H+ [cytosol] + Pi [cytosol] + Sm (D18:0/24:0), Sphingomyelin [extracellular]
   Genes: ABCB1 or ABCC1 Closed in the default model.

3943. Transport of Sphingomyelin (D18:0/25:0)
   Sm (D18:0/25:0), Sphingomyelin [cytosol] -> Sm (D18:0/25:0), Sphingomyelin [extracellular] Closed in the default model.

3944. Transport of Sphingomyelin (D18:0/25:0), Vescicular Transport
   Sm (D18:0/25:0), Sphingomyelin [extracellular] -> Sm (D18:0/25:0), Sphingomyelin [cytosol]
   Evidence: PMID 11581500, 10856719 Closed in the default model.

3945. Transport of Sphingomyelin (D18:0/25:0), Active Transport, EC 3.6.3.44
   ATP [cytosol] + H2O [cytosol] + Sm (D18:0/25:0), Sphingomyelin [cytosol] -> ADP [cytosol] + H+ [cytosol] + Pi [cytosol] + Sm (D18:0/25:0), Sphingomyelin [extracellular]
   Genes: ABCB1 or ABCC1 Closed in the default model.

3946. Transport of 2-Hydroxy-Isocaproate, Extracellular, Uptake, EC 3.6.3.44
   2-Hydroxy-Isocaproate [extracellular] -> 2-Hydroxy-Isocaproate [cytosol] Closed in the default model.

3947. Transport of 2-Hydroxy-Isocaproate, Extracellular, Secretion
   2-Hydroxy-Isocaproate [cytosol] -> 2-Hydroxy-Isocaproate [extracellular] Closed in the default model.

3948. Facilitated Diffusion via Aquaporin into Extracellular Space, EC 3.6.3.44
   methylamine [cytosol] <-> methylamine [extracellular]
   Genes: AQP8
   Evidence: PMID 15948717

3949. Transport via Proton Antiport (Ammonium Transporter Rh Type C Or Type B) into Extracellular Space
   H+ [cytosol] + methylamine [extracellular] -> H+ [extracellular] + methylamine [cytosol]
   Genes: RHBG or RHCG Closed in the default model.

3950. Uptake via Octn2 Transporter into Extracellular Space
   Na+ [extracellular] + hexadecenoylcarnitine(9) [extracellular] -> hexadecenoylcarnitine(9) [cytosol] + Na+ [cytosol]
   Genes: SLC1A5 or SLC22A5
   Evidence: PMID 9685390, 11306651 Closed in the default model.

3951. Passive Diffusion into Extracellular Space
   hexadecenoylcarnitine(9) [cytosol] <-> hexadecenoylcarnitine(9) [extracellular]
   Evidence: PMID 26037250

3952. Transport As Vitamin D
   calcitriol [extracellular] -> calcitriol [cytosol]
   Genes: NPC1L1 or SCARB1 or CD36

3953. Assumed Passive Diffusion into Extracellular Space
   calcitriol [cytosol] -> calcitriol [extracellular] Closed in the default model.

3954. Transport of Apo B, Extracellular
   apoB100 [cytosol] -> apoB100 [extracellular] Closed in the default model.

3955. Transport of Apo B, Extracellular
   apoB100 [extracellular] -> apoB100 [cytosol] Closed in the default model.

3956. Transport of Apo C1, Extracellular
   apoC1 [cytosol] -> apoC1 [extracellular]

3957. Transport of Apo C1, Extracellular
   apoC1 [extracellular] -> apoC1 [cytosol] Closed in the default model.

3958. Transport of Apo C2, Extracellular
   apoC2 [cytosol] -> apoC2 [extracellular] Closed in the default model.

3959. Transport of Apo C2, Extracellular
   apoC2 [extracellular] -> apoC2 [cytosol] Closed in the default model.

3960. Transport of Apo C3, Extracellular
   apoC3 [cytosol] -> apoC3 [extracellular] Closed in the default model.

3961. Transport of Apo C3, Extracellular
   apoC3 [extracellular] -> apoC3 [cytosol] Closed in the default model.

3962. Transport of Apo E, Extracellular
   apoE [cytosol] -> apoE [extracellular]

3963. Transport of Apo E, Extracellular
   apoE [extracellular] -> apoE [cytosol] Closed in the default model.

3964. 12-Dehydrocholic acid ABC bile acid transporter
   ATP [cytosol] + H2O [cytosol] + 12-Dehydrocholic acid; 12-Oxodeoxycholic acid; 12oxo-3alpha,7alpha-Dihydroxy-5beta-cholan-24-oic acid [cytosol] -> ADP [cytosol] + H+ [cytosol] + Pi [cytosol] + 12-Dehydrocholic acid; 12-Oxodeoxycholic acid; 12oxo-3alpha,7alpha-Dihydroxy-5beta-cholan-24-oic acid [extracellular]
   Genes: ABCC2 or ABCB11 or ABCC3 or ABCC4
   Evidence: PMID 25210150, 26579438, 23506869 Closed in the default model.

3965. 12-Dehydrocholic acid transport via bicarbonate countertransport
   HCO3- [cytosol] + 12-Dehydrocholic acid; 12-Oxodeoxycholic acid; 12oxo-3alpha,7alpha-Dihydroxy-5beta-cholan-24-oic acid [extracellular] -> HCO3- [extracellular] + 12-Dehydrocholic acid; 12-Oxodeoxycholic acid; 12oxo-3alpha,7alpha-Dihydroxy-5beta-cholan-24-oic acid [cytosol]
   Genes: SLCO1B3 or SLCO1B1 or SLC51A or SLC51B
   Evidence: PMID 25210150, 26579438 Closed in the default model.

3966. 12-Dehydrocholic acid transport via sodium cotransport
   2 Na+ [extracellular] + 12-Dehydrocholic acid; 12-Oxodeoxycholic acid; 12oxo-3alpha,7alpha-Dihydroxy-5beta-cholan-24-oic acid [extracellular] -> 2 Na+ [cytosol] + 12-Dehydrocholic acid; 12-Oxodeoxycholic acid; 12oxo-3alpha,7alpha-Dihydroxy-5beta-cholan-24-oic acid [cytosol]
   Genes: SLC10A1 or SLC10A2
   Evidence: PMID 25210150, 26579438 Closed in the default model.

3967. 3-Dehydrochenodeoxycholic acid ABC bile acid transporter
   ATP [cytosol] + H2O [cytosol] + 3-Dehydrochenodeoxychollyc acid; 7oxo-3alpha-hydroxy-5beta-cholan-24-oic acid [cytosol] -> ADP [cytosol] + H+ [cytosol] + Pi [cytosol] + 3-Dehydrochenodeoxychollyc acid; 7oxo-3alpha-hydroxy-5beta-cholan-24-oic acid [extracellular]
   Genes: ABCC2 or ABCB11 or ABCC3 or ABCC4
   Evidence: PMID 25210150, 26579438, 23506869 Closed in the default model.

3968. 3-Dehydrochenodeoxycholic acid transport via bicarbonate countertransport
   HCO3- [cytosol] + 3-Dehydrochenodeoxychollyc acid; 7oxo-3alpha-hydroxy-5beta-cholan-24-oic acid [extracellular] -> HCO3- [extracellular] + 3-Dehydrochenodeoxychollyc acid; 7oxo-3alpha-hydroxy-5beta-cholan-24-oic acid [cytosol]
   Genes: SLCO1B3 or SLCO1B1 or SLC51A or SLC51B
   Evidence: PMID 25210150, 26579438 Closed in the default model.

3969. 3-Dehydrochenodeoxycholic acid transport via sodium cotransport
   2 Na+ [extracellular] + 3-Dehydrochenodeoxychollyc acid; 7oxo-3alpha-hydroxy-5beta-cholan-24-oic acid [extracellular] -> 2 Na+ [cytosol] + 3-Dehydrochenodeoxychollyc acid; 7oxo-3alpha-hydroxy-5beta-cholan-24-oic acid [cytosol]
   Genes: SLC10A1 or SLC10A2
   Evidence: PMID 25210150, 26579438 Closed in the default model.

3970. 3-Dehydrocholic acid  ABC bile acid transporter
   ATP [cytosol] + H2O [cytosol] + 3-Dehydrocholic acid; 3oxo-7alpha,12alpha-Dihydroxy-5beta-cholan-24-oic acid [cytosol] -> ADP [cytosol] + H+ [cytosol] + Pi [cytosol] + 3-Dehydrocholic acid; 3oxo-7alpha,12alpha-Dihydroxy-5beta-cholan-24-oic acid [extracellular]
   Genes: ABCC2 or ABCB11 or ABCC3 or ABCC4
   Evidence: PMID 25210150, 26579438, 23506869 Closed in the default model.

3971. 3-Dehydrocholic acid  transport via bicarbonate countertransport
   HCO3- [cytosol] + 3-Dehydrocholic acid; 3oxo-7alpha,12alpha-Dihydroxy-5beta-cholan-24-oic acid [extracellular] -> HCO3- [extracellular] + 3-Dehydrocholic acid; 3oxo-7alpha,12alpha-Dihydroxy-5beta-cholan-24-oic acid [cytosol]
   Genes: SLCO1B3 or SLCO1B1 or SLC51A or SLC51B
   Evidence: PMID 25210150, 26579438 Closed in the default model.

3972. 3-Dehydrocholic acid  transport via sodium cotransport
   2 Na+ [extracellular] + 3-Dehydrocholic acid; 3oxo-7alpha,12alpha-Dihydroxy-5beta-cholan-24-oic acid [extracellular] -> 2 Na+ [cytosol] + 3-Dehydrocholic acid; 3oxo-7alpha,12alpha-Dihydroxy-5beta-cholan-24-oic acid [cytosol]
   Genes: SLC10A1 or SLC10A2
   Evidence: PMID 25210150, 26579438 Closed in the default model.

3973. 3-dehydro-deoxycholic acid ABC bile acid transporter
   ATP [cytosol] + H2O [cytosol] + 3-dehydro-Deoxycholate [cytosol] -> ADP [cytosol] + H+ [cytosol] + Pi [cytosol] + 3-dehydro-Deoxycholate [extracellular]
   Genes: ABCC2 or ABCB11 or ABCC3
   Evidence: PMID 25210150, 26579438 Closed in the default model.

3974. 3-dehydro-deoxycholic acid transport via bicarbonate countertransport
   HCO3- [cytosol] + 3-dehydro-Deoxycholate [extracellular] -> HCO3- [extracellular] + 3-dehydro-Deoxycholate [cytosol]
   Genes: SLCO1B3 or SLCO1B1 or SLC51A or SLC51B
   Evidence: PMID 25210150, 26579438 Closed in the default model.

3975. 3-dehydro-deoxycholic acid transport via sodium cotransport
   2 Na+ [extracellular] + 3-dehydro-Deoxycholate [extracellular] -> 2 Na+ [cytosol] + 3-dehydro-Deoxycholate [cytosol]
   Genes: SLC10A1 or SLC10A2
   Evidence: PMID 25210150, 26579438 Closed in the default model.

3976. 3-dehydro-lithocholic acid ABC bile acid transporter
   ATP [cytosol] + H2O [cytosol] + 3-dehydro-Lithocholate [cytosol] -> ADP [cytosol] + H+ [cytosol] + Pi [cytosol] + 3-dehydro-Lithocholate [extracellular]
   Genes: ABCC2 or ABCB11 or ABCC3
   Evidence: PMID 25210150, 26579438 Closed in the default model.

3977. 3-dehydro-lithocholic acid transport via bicarbonate countertransport
   HCO3- [cytosol] + 3-dehydro-Lithocholate [extracellular] -> HCO3- [extracellular] + 3-dehydro-Lithocholate [cytosol]
   Genes: SLCO1B3 or SLCO1B1 or SLC51A or SLC51B
   Evidence: PMID 25210150, 26579438 Closed in the default model.

3978. 3-dehydro-lithocholic acid transport via sodium cotransport
   2 Na+ [extracellular] + 3-dehydro-Lithocholate [extracellular] -> 2 Na+ [cytosol] + 3-dehydro-Lithocholate [cytosol]
   Genes: SLC10A1 or SLC10A2
   Evidence: PMID 25210150, 26579438 Closed in the default model.

3979. 7-Dehydrochenodeoxycholic acid ABC bile acid transporter
   ATP [cytosol] + H2O [cytosol] + 7-Dehydrochenodeoxycholic acid; 7oxo-3alpha-hydroxy-5beta-cholan-24-oic acid [cytosol] -> ADP [cytosol] + H+ [cytosol] + Pi [cytosol] + 7-Dehydrochenodeoxycholic acid; 7oxo-3alpha-hydroxy-5beta-cholan-24-oic acid [extracellular]
   Genes: ABCC2 or ABCB11 or ABCC3 or ABCC4
   Evidence: PMID 25210150, 26579438, 23506869 Closed in the default model.

3980. 7-Dehydrochenodeoxycholic acid transport via bicarbonate countertransport
   HCO3- [cytosol] + 7-Dehydrochenodeoxycholic acid; 7oxo-3alpha-hydroxy-5beta-cholan-24-oic acid [extracellular] -> HCO3- [extracellular] + 7-Dehydrochenodeoxycholic acid; 7oxo-3alpha-hydroxy-5beta-cholan-24-oic acid [cytosol]
   Genes: SLCO1B3 or SLCO1B1 or SLC51A or SLC51B
   Evidence: PMID 25210150, 26579438 Closed in the default model.

3981. 7-Dehydrochenodeoxycholic acid transport via sodium cotransport
   2 Na+ [extracellular] + 7-Dehydrochenodeoxycholic acid; 7oxo-3alpha-hydroxy-5beta-cholan-24-oic acid [extracellular] -> 2 Na+ [cytosol] + 7-Dehydrochenodeoxycholic acid; 7oxo-3alpha-hydroxy-5beta-cholan-24-oic acid [cytosol]
   Genes: SLC10A1 or SLC10A2
   Evidence: PMID 25210150, 26579438 Closed in the default model.

3982. 7-Dehydrocholic acid ABC bile acid transporter
   ATP [cytosol] + H2O [cytosol] + 7-Dehydrocholic acid; 7-Oxodeoxycholic acid; 7oxo-3alpha,12alpha-Dihydroxy-5beta-cholan-24-oic acid [cytosol] -> ADP [cytosol] + H+ [cytosol] + Pi [cytosol] + 7-Dehydrocholic acid; 7-Oxodeoxycholic acid; 7oxo-3alpha,12alpha-Dihydroxy-5beta-cholan-24-oic acid [extracellular]
   Genes: ABCC2 or ABCB11 or ABCC3 or ABCC4
   Evidence: PMID 25210150, 26579438, 23506869 Closed in the default model.

3983. 7-Dehydrocholic acid transport via bicarbonate countertransport
   HCO3- [cytosol] + 7-Dehydrocholic acid; 7-Oxodeoxycholic acid; 7oxo-3alpha,12alpha-Dihydroxy-5beta-cholan-24-oic acid [extracellular] -> HCO3- [extracellular] + 7-Dehydrocholic acid; 7-Oxodeoxycholic acid; 7oxo-3alpha,12alpha-Dihydroxy-5beta-cholan-24-oic acid [cytosol]
   Genes: SLCO1B3 or SLCO1B1 or SLC51A or SLC51B
   Evidence: PMID 25210150, 26579438 Closed in the default model.

3984. 7-Dehydrocholic acid transport via sodium cotransport
   2 Na+ [extracellular] + 7-Dehydrocholic acid; 7-Oxodeoxycholic acid; 7oxo-3alpha,12alpha-Dihydroxy-5beta-cholan-24-oic acid [extracellular] -> 2 Na+ [cytosol] + 7-Dehydrocholic acid; 7-Oxodeoxycholic acid; 7oxo-3alpha,12alpha-Dihydroxy-5beta-cholan-24-oic acid [cytosol]
   Genes: SLC10A1 or SLC10A2
   Evidence: PMID 25210150, 26579438 Closed in the default model.

3985. Cholic acid 3-sulfate ABC bile acid transporter
   ATP [cytosol] + H2O [cytosol] + Cholic acid 3-sulfate [cytosol] -> ADP [cytosol] + H+ [cytosol] + Pi [cytosol] + Cholic acid 3-sulfate [extracellular]
   Genes: ABCC2 or ABCC3 or ABCG2 or ABCC4
   Evidence: PMID 19131563, 25210150 Closed in the default model.

3986. Cholic acid 3-sulfate transport via bicarbonate countertransport
   HCO3- [cytosol] + Cholic acid 3-sulfate [extracellular] -> HCO3- [extracellular] + Cholic acid 3-sulfate [cytosol]
   Genes: SLCO1B3 or SLCO1B1
   Evidence: PMID 19131563 Closed in the default model.

3987. Coprostanol ABC bile acid transporter
   ATP [cytosol] + H2O [cytosol] + Coprostanol [cytosol] -> ADP [cytosol] + H+ [cytosol] + Pi [cytosol] + Coprostanol [extracellular]
   Genes: ABCC2 or ABCB11 or ABCC3 or ABCC4
   Evidence: PMID 25210150, 26579438, 23506869 Closed in the default model.

3988. Coprostanol transport via bicarbonate countertransport
   HCO3- [cytosol] + Coprostanol [extracellular] -> HCO3- [extracellular] + Coprostanol [cytosol]
   Genes: SLCO1B3 or SLCO1B1 or SLC51A or SLC51B
   Evidence: PMID 25210150, 26579438 Closed in the default model.

3989. Coprostanol transport via sodium cotransport
   2 Na+ [extracellular] + Coprostanol [extracellular] -> 2 Na+ [cytosol] + Coprostanol [cytosol]
   Genes: SLC10A1 or SLC10A2
   Evidence: PMID 25210150, 26579438 Closed in the default model.

3990. Deoxycholic acid 3-sulfate ABC bile acid transporter
   ATP [cytosol] + H2O [cytosol] + Deoxycholic acid 3-sulfate [cytosol] -> ADP [cytosol] + H+ [cytosol] + Pi [cytosol] + Deoxycholic acid 3-sulfate [extracellular]
   Genes: ABCC2 or ABCC3 or ABCG2 or ABCC4
   Evidence: PMID 19131563, 25210150 Closed in the default model.

3991. Deoxycholic acid 3-sulfate transport via bicarbonate countertransport
   HCO3- [cytosol] + Deoxycholic acid 3-sulfate [extracellular] -> HCO3- [extracellular] + Deoxycholic acid 3-sulfate [cytosol]
   Genes: SLCO1B3 or SLCO1B1
   Evidence: PMID 19131563 Closed in the default model.

3992. Glycocholic acid 3-sulfate ABC bile acid transporter
   ATP [cytosol] + H2O [cytosol] + Glycocholic acid 3-sulfate [cytosol] -> ADP [cytosol] + H+ [cytosol] + Pi [cytosol] + Glycocholic acid 3-sulfate [extracellular]
   Genes: ABCC2 or ABCC3 or ABCG2 or ABCC4
   Evidence: PMID 19131563, 25210150 Closed in the default model.

3993. Glycocholic acid 3-sulfate transport via bicarbonate countertransport
   HCO3- [cytosol] + Glycocholic acid 3-sulfate [extracellular] -> HCO3- [extracellular] + Glycocholic acid 3-sulfate [cytosol]
   Genes: SLCO1B3 or SLCO1B1
   Evidence: PMID 19131563 Closed in the default model.

3994. Glycochenodeoxycholic acid 3-sulfate ABC bile acid transporter
   ATP [cytosol] + H2O [cytosol] + Glycochenodeoxycholic acid 3-sulfate [cytosol] -> ADP [cytosol] + H+ [cytosol] + Pi [cytosol] + Glycochenodeoxycholic acid 3-sulfate [extracellular]
   Genes: ABCC2 or ABCC3 or ABCG2 or ABCC4
   Evidence: PMID 19131563, 25210150 Closed in the default model.

3995. Glycochenodeoxycholic acid 3-sulfate via bicarbonate countertransport
   HCO3- [cytosol] + Glycochenodeoxycholic acid 3-sulfate [extracellular] -> HCO3- [extracellular] + Glycochenodeoxycholic acid 3-sulfate [cytosol]
   Genes: SLCO1B3 or SLCO1B1
   Evidence: PMID 19131563 Closed in the default model.

3996. Glycodeoxycholic acid 3-sulfate ABC bile acid transporter
   ATP [cytosol] + H2O [cytosol] + Glycodeoxycholic acid 3-sulfate [cytosol] -> ADP [cytosol] + H+ [cytosol] + Pi [cytosol] + Glycodeoxycholic acid 3-sulfate [extracellular]
   Genes: ABCC2 or ABCC3 or ABCG2 or ABCC4
   Evidence: PMID 19131563, 25210150 Closed in the default model.

3997. Glycodeoxycholic acid 3-sulfate via bicarbonate countertransport
   HCO3- [cytosol] + Glycodeoxycholic acid 3-sulfate [extracellular] -> HCO3- [extracellular] + Glycodeoxycholic acid 3-sulfate [cytosol]
   Genes: SLCO1B3 or SLCO1B1
   Evidence: PMID 19131563 Closed in the default model.

3998. Glycoursodeoxycholic acid 3-sulfate ABC bile acid transporter
   ATP [cytosol] + H2O [cytosol] + Glycoursodeoxycholic acid 3-sulfate [cytosol] -> ADP [cytosol] + H+ [cytosol] + Pi [cytosol] + Glycoursodeoxycholic acid 3-sulfate [extracellular]
   Genes: ABCC2 or ABCC3 or ABCG2 or ABCC4
   Evidence: PMID 19131563, 25210150 Closed in the default model.

3999. Glycoursodeoxycholic acid 3-sulfate via bicarbonate countertransport
   HCO3- [cytosol] + Glycoursodeoxycholic acid 3-sulfate [extracellular] -> HCO3- [extracellular] + Glycoursodeoxycholic acid 3-sulfate [cytosol]
   Genes: SLCO1B3 or SLCO1B1
   Evidence: PMID 19131563 Closed in the default model.

4000. hyocholic acid ABC bile acid transporter
   ATP [cytosol] + H2O [cytosol] + Hyocholic acid; gamma-Muricholate [cytosol] -> ADP [cytosol] + H+ [cytosol] + Pi [cytosol] + Hyocholic acid; gamma-Muricholate [extracellular]
   Genes: ABCC2 or ABCB11 or ABCC3
   Evidence: PMID 25210150, 26579438 Closed in the default model.

4001. hyocholic acid transport via bicarbonate countertransport
   HCO3- [cytosol] + Hyocholic acid; gamma-Muricholate [extracellular] -> HCO3- [extracellular] + Hyocholic acid; gamma-Muricholate [cytosol]
   Genes: SLCO1B3 or SLCO1B1 or SLC51A or SLC51B
   Evidence: PMID 25210150, 26579438 Closed in the default model.

4002. Bile salt transport (hyocholic acid)
   Hyocholic acid; gamma-Muricholate [cytosol] -> Hyocholic acid; gamma-Muricholate [endoplasmic reticulum]
   Evidence: PMID 15975683 Closed in the default model.

4003. hyocholic acid transport via sodium cotransport
   2 Na+ [extracellular] + Hyocholic acid; gamma-Muricholate [extracellular] -> 2 Na+ [cytosol] + Hyocholic acid; gamma-Muricholate [cytosol]
   Genes: SLC10A1 or SLC10A2
   Evidence: PMID 25210150, 26579438 Closed in the default model.

4004. Isochenodeoxycholic acid ABC bile acid transporter
   ATP [cytosol] + H2O [cytosol] + Isochenodeoxycholic acid; 3beta,7alpha-Dihydroxy-5beta-cholanic acid [cytosol] -> ADP [cytosol] + H+ [cytosol] + Pi [cytosol] + Isochenodeoxycholic acid; 3beta,7alpha-Dihydroxy-5beta-cholanic acid [extracellular]
   Genes: ABCC2 or ABCB11 or ABCC3 or ABCC4
   Evidence: PMID 25210150, 26579438, 23506869 Closed in the default model.

4005. Isochenodeoxycholic acid transport via bicarbonate countertransport
   HCO3- [cytosol] + Isochenodeoxycholic acid; 3beta,7alpha-Dihydroxy-5beta-cholanic acid [extracellular] -> HCO3- [extracellular] + Isochenodeoxycholic acid; 3beta,7alpha-Dihydroxy-5beta-cholanic acid [cytosol]
   Genes: SLCO1B3 or SLCO1B1 or SLC51A or SLC51B
   Evidence: PMID 25210150, 26579438 Closed in the default model.

4006. Isochenodeoxycholic acid transport via sodium cotransport
   2 Na+ [extracellular] + Isochenodeoxycholic acid; 3beta,7alpha-Dihydroxy-5beta-cholanic acid [extracellular] -> 2 Na+ [cytosol] + Isochenodeoxycholic acid; 3beta,7alpha-Dihydroxy-5beta-cholanic acid [cytosol]
   Genes: SLC10A1 or SLC10A2
   Evidence: PMID 25210150, 26579438 Closed in the default model.

4007. Isocholic acid ABC bile acid transporter
   ATP [cytosol] + H2O [cytosol] + Isochenodeoxycholic acid; 3beta,7alpha,12alpha-Trihydroxy-5beta-cholanic acid [cytosol] -> ADP [cytosol] + H+ [cytosol] + Pi [cytosol] + Isochenodeoxycholic acid; 3beta,7alpha,12alpha-Trihydroxy-5beta-cholanic acid [extracellular]
   Genes: ABCC2 or ABCB11 or ABCC3 or ABCC4
   Evidence: PMID 25210150, 26579438, 23506869 Closed in the default model.

4008. Isocholic acid transport via bicarbonate countertransport
   HCO3- [cytosol] + Isochenodeoxycholic acid; 3beta,7alpha,12alpha-Trihydroxy-5beta-cholanic acid [extracellular] -> HCO3- [extracellular] + Isochenodeoxycholic acid; 3beta,7alpha,12alpha-Trihydroxy-5beta-cholanic acid [cytosol]
   Genes: SLCO1B3 or SLCO1B1 or SLC51A or SLC51B
   Evidence: PMID 25210150, 26579438 Closed in the default model.

4009. Isocholic acid transport via sodium cotransport
   2 Na+ [extracellular] + Isochenodeoxycholic acid; 3beta,7alpha,12alpha-Trihydroxy-5beta-cholanic acid [extracellular] -> 2 Na+ [cytosol] + Isochenodeoxycholic acid; 3beta,7alpha,12alpha-Trihydroxy-5beta-cholanic acid [cytosol]
   Genes: SLC10A1 or SLC10A2
   Evidence: PMID 25210150, 26579438 Closed in the default model.

4010. Lithocholic acid 3-sulfate ABC bile acid transporter
   ATP [cytosol] + H2O [cytosol] + Lithocholic acid 3-sulfate [cytosol] -> ADP [cytosol] + H+ [cytosol] + Pi [cytosol] + Lithocholic acid 3-sulfate [extracellular]
   Genes: ABCC2 or ABCC3 or ABCG2 or ABCC4
   Evidence: PMID 19131563, 25210150 Closed in the default model.

4011. Lithocholic acid 3-sulfate transport via bicarbonate countertransport
   HCO3- [cytosol] + Lithocholic acid 3-sulfate [extracellular] -> HCO3- [extracellular] + Lithocholic acid 3-sulfate [cytosol]
   Genes: SLCO1B3 or SLCO1B1
   Evidence: PMID 19131563 Closed in the default model.

4012. Taurocholic acid 3-sulfate ABC bile acid transporter
   ATP [cytosol] + H2O [cytosol] + Taurocholic acid 3-sulfate [cytosol] -> ADP [cytosol] + H+ [cytosol] + Pi [cytosol] + Taurocholic acid 3-sulfate [extracellular]
   Genes: ABCC2 or ABCC3 or ABCG2 or ABCC4
   Evidence: PMID 19131563, 25210150 Closed in the default model.

4013. Taurocholic acid 3-sulfate transport via bicarbonate countertransport
   HCO3- [cytosol] + Taurocholic acid 3-sulfate [extracellular] -> HCO3- [extracellular] + Taurocholic acid 3-sulfate [cytosol]
   Genes: SLCO1B3 or SLCO1B1
   Evidence: PMID 19131563 Closed in the default model.

4014. Taurochenodeoxycholic acid 3-sulfate ABC bile acid transporter
   ATP [cytosol] + H2O [cytosol] + Taurochenodeoxycholic acid 3-sulfate [cytosol] -> ADP [cytosol] + H+ [cytosol] + Pi [cytosol] + Taurochenodeoxycholic acid 3-sulfate [extracellular]
   Genes: ABCC2 or ABCC3 or ABCG2 or ABCC4
   Evidence: PMID 19131563, 25210150 Closed in the default model.

4015. Taurochenodeoxycholic acid 3-sulfate transport via bicarbonate countertransport
   HCO3- [cytosol] + Taurochenodeoxycholic acid 3-sulfate [extracellular] -> HCO3- [extracellular] + Taurochenodeoxycholic acid 3-sulfate [cytosol]
   Genes: SLCO1B3 or SLCO1B1
   Evidence: PMID 19131563 Closed in the default model.

4016. Taurodeoxycholic acid 3-sulfate ABC bile acid transporter
   ATP [cytosol] + H2O [cytosol] + Taurodeoxycholic acid 3-sulfate [cytosol] -> ADP [cytosol] + H+ [cytosol] + Pi [cytosol] + Taurodeoxycholic acid 3-sulfate [extracellular]
   Genes: ABCC2 or ABCC3 or ABCG2 or ABCC4
   Evidence: PMID 19131563, 25210150 Closed in the default model.

4017. Taurodeoxycholic acid 3-sulfate transport via bicarbonate countertransport
   HCO3- [cytosol] + Taurodeoxycholic acid 3-sulfate [extracellular] -> HCO3- [extracellular] + Taurodeoxycholic acid 3-sulfate [cytosol]
   Genes: SLCO1B3 or SLCO1B1
   Evidence: PMID 19131563 Closed in the default model.

4018. taurohyocholic acid ABC bile acid transporter
   ATP [cytosol] + H2O [cytosol] + Taurohyocholic acid; N-(3alpha,6alpha,7alpha-Trihydroxy-5beta-cholan-24-oyl)taurine [cytosol] -> ADP [cytosol] + H+ [cytosol] + Pi [cytosol] + Taurohyocholic acid; N-(3alpha,6alpha,7alpha-Trihydroxy-5beta-cholan-24-oyl)taurine [extracellular]
   Genes: ABCC2 or ABCB11 or ABCC3
   Evidence: PMID 25210150, 26579438 Closed in the default model.

4019. taurohyocholic acid transport via bicarbonate countertransport
   HCO3- [cytosol] + Taurohyocholic acid; N-(3alpha,6alpha,7alpha-Trihydroxy-5beta-cholan-24-oyl)taurine [extracellular] -> HCO3- [extracellular] + Taurohyocholic acid; N-(3alpha,6alpha,7alpha-Trihydroxy-5beta-cholan-24-oyl)taurine [cytosol]
   Genes: SLCO1B3 or SLCO1B1 or SLC51A or SLC51B
   Evidence: PMID 25210150, 26579438 Closed in the default model.

4020. taurohyocholic acid transport via sodium cotransport
   2 Na+ [extracellular] + Taurohyocholic acid; N-(3alpha,6alpha,7alpha-Trihydroxy-5beta-cholan-24-oyl)taurine [extracellular] -> 2 Na+ [cytosol] + Taurohyocholic acid; N-(3alpha,6alpha,7alpha-Trihydroxy-5beta-cholan-24-oyl)taurine [cytosol]
   Genes: SLC10A1 or SLC10A2
   Evidence: PMID 25210150, 26579438 Closed in the default model.

4021. Tauroursodeoxycholic acid 3-sulfate ABC bile acid transporter
   ATP [cytosol] + H2O [cytosol] + Tauroursodeoxycholic acid 3-sulfate [cytosol] -> ADP [cytosol] + H+ [cytosol] + Pi [cytosol] + Tauroursodeoxycholic acid 3-sulfate [extracellular]
   Genes: ABCC2 or ABCC3 or ABCG2 or ABCC4
   Evidence: PMID 19131563, 25210150 Closed in the default model.

4022. Tauroursodeoxycholic acid 3-sulfate transport via bicarbonate countertransport
   HCO3- [cytosol] + Tauroursodeoxycholic acid 3-sulfate [extracellular] -> HCO3- [extracellular] + Tauroursodeoxycholic acid 3-sulfate [cytosol]
   Genes: SLCO1B3 or SLCO1B1
   Evidence: PMID 19131563 Closed in the default model.

4023. Ursocholic acid ABC bile acid transporter
   ATP [cytosol] + H2O [cytosol] + Ursocholic acid; 3alpha,7beta,12alpha-Trihydroxy-5beta-cholan-24-oic acid; 3alpha,7beta,12alpha-Trihydroxy-5beta-cholanic acid; 7beta-Hydroxyisocholic acid; 7-Epicholic acid [cytosol] -> ADP [cytosol] + H+ [cytosol] + Pi [cytosol] + Ursocholic acid; 3alpha,7beta,12alpha-Trihydroxy-5beta-cholan-24-oic acid; 3alpha,7beta,12alpha-Trihydroxy-5beta-cholanic acid; 7beta-Hydroxyisocholic acid; 7-Epicholic acid [extracellular]
   Genes: ABCC2 or ABCB11 or ABCC3 or ABCC4
   Evidence: PMID 25210150, 26579438, 23506869 Closed in the default model.

4024. Ursocholic acid transport via bicarbonate countertransport
   HCO3- [cytosol] + Ursocholic acid; 3alpha,7beta,12alpha-Trihydroxy-5beta-cholan-24-oic acid; 3alpha,7beta,12alpha-Trihydroxy-5beta-cholanic acid; 7beta-Hydroxyisocholic acid; 7-Epicholic acid [extracellular] -> HCO3- [extracellular] + Ursocholic acid; 3alpha,7beta,12alpha-Trihydroxy-5beta-cholan-24-oic acid; 3alpha,7beta,12alpha-Trihydroxy-5beta-cholanic acid; 7beta-Hydroxyisocholic acid; 7-Epicholic acid [cytosol]
   Genes: SLCO1B3 or SLCO1B1 or SLC51A or SLC51B
   Evidence: PMID 25210150, 26579438 Closed in the default model.

4025. Ursocholic acid transport via sodium cotransport
   2 Na+ [extracellular] + Ursocholic acid; 3alpha,7beta,12alpha-Trihydroxy-5beta-cholan-24-oic acid; 3alpha,7beta,12alpha-Trihydroxy-5beta-cholanic acid; 7beta-Hydroxyisocholic acid; 7-Epicholic acid [extracellular] -> 2 Na+ [cytosol] + Ursocholic acid; 3alpha,7beta,12alpha-Trihydroxy-5beta-cholan-24-oic acid; 3alpha,7beta,12alpha-Trihydroxy-5beta-cholanic acid; 7beta-Hydroxyisocholic acid; 7-Epicholic acid [cytosol]
   Genes: SLC10A1 or SLC10A2
   Evidence: PMID 25210150, 26579438 Closed in the default model.

4026. MAR10082
   ATP [cytosol] + H2O [cytosol] + omega-muricholic acid [cytosol] -> ADP [cytosol] + H+ [cytosol] + Pi [cytosol] + omega-muricholic acid [extracellular]
   Genes: ABCB11 or ABCC3
   Evidence: PMID 17404808, 19498215

4027. MAR10118
   2 Na+ [extracellular] + omega-muricholic acid [extracellular] -> 2 Na+ [cytosol] + omega-muricholic acid [cytosol]
   Genes: SLC10A1
   Evidence: PMID 17404808, 19498215

4028. MAR10103
   ATP [cytosol] + H2O [cytosol] + hyocholic acid [cytosol] -> ADP [cytosol] + H+ [cytosol] + Pi [cytosol] + hyocholic acid [extracellular]
   Genes: ABCB11 or ABCC3
   Evidence: PMID 17404808, 19498215

4029. MAR10119
   2 Na+ [extracellular] + hyocholic acid [extracellular] -> 2 Na+ [cytosol] + hyocholic acid [cytosol]
   Genes: SLC10A1
   Evidence: PMID 17404808, 19498215

4030. MAR10110
   ATP [cytosol] + H2O [cytosol] + dehydrocholic acid [cytosol] -> ADP [cytosol] + H+ [cytosol] + Pi [cytosol] + dehydrocholic acid [extracellular]
   Genes: ABCB11 or ABCC3
   Evidence: PMID 17404808, 19498215

4031. MAR10120
   2 Na+ [extracellular] + dehydrocholic acid [extracellular] -> 2 Na+ [cytosol] + dehydrocholic acid [cytosol]
   Genes: SLC10A1
   Evidence: PMID 17404808, 19498215

4032. MAR10125
   ATP [cytosol] + H2O [cytosol] + tauro-hyodeoxycholic acid [cytosol] -> ADP [cytosol] + H+ [cytosol] + Pi [cytosol] + tauro-hyodeoxycholic acid [extracellular]
   Genes: ABCB11 or ABCC3
   Evidence: PMID 17404808, 19498215

4033. MAR10127
   2 Na+ [extracellular] + tauro-hyodeoxycholic acid [extracellular] -> 2 Na+ [cytosol] + tauro-hyodeoxycholic acid [cytosol]
   Genes: SLC10A1
   Evidence: PMID 17404808, 19498215

Boundary reactions, extracellular, both ways: lathosterol.